De Novo Triacylglycerol Biosynthesis TG(22:0/i-22:0/a-21:0) (SMP0036784, PW037686)

Organism: Homo sapiens
Category: Metabolic

Description
A triglyceride (TG, triacylglycerol, TAG, or triacylglyceride) is an ester derived from glycerol and three fatty acids. Triglycerides are the main constituents of body fat in humans and other animals, as well as vegetable fat. They are also present in the blood to enable the bidirectional transference of adipose fat and blood glucose from the liver, and are a major component of human skin oils. (Wikipedia) De novo biosynthesis of triglycerides is also known as the phosphatidic acid pathway, and it is mainly associated with the liver and adipose tissue. All membrane-localized enzymes are coloured dark green in the image. First, dihydroxyacetone phosphate (or glycerone phosphate) from glycolysis is used by the cytosolic enzyme glycerol-3-phosphate dehydrogenase [NAD(+)] to synthesize sn-glycerol 3-phosphate. Second, the mitochondrial outer membrane enzyme glycerol-3-phosphate acyltransferase esterifies an acyl-group to the sn-1 position of sn-glycerol 3-phosphate to form 1-acyl-sn-glycerol 3-phosphate (lysophosphatidic acid or LPA). The next three steps are localized to the endoplasmic reticulum membrane. The enzyme 1-acyl-sn-glycerol-3-phosphate acyltransferase converts LPA into phosphatidic acid (1,2-diacyl-sn-glycerol 3-phosphate) by esterifying an acyl-group to the sn-2 position of the glycerol backbone. Next, magnesium-dependent phosphatidate phosphatase catalyzes the conversion of phosphatidic acid into diacylglycerol. Last, the enzyme diacylglycerol O-acyltransferase synthesizes triacylglycerol from diacylglycerol and a fatty acyl-CoA.

Proteins
Glycerol-3-phosphate acyltransferase 1, mitochondrial (GPAM, Q9HCL2); Glycerol-3-phosphate dehydrogenase [NAD(+)], cytoplasmic (GPD1, P21695); 1-acyl-sn-glycerol-3-phosphate acyltransferase alpha (AGPAT1, Q99943); Diacylglycerol O-acyltransferase 1 (DGAT1, O75907); Phosphatidate phosphatase LPIN1 (LPIN1, Q14693)

Metabolites
Anteisoheneicosanoyl-CoA; Coenzyme A; DG(22:0/i-22:0/0:0); Dihydroxyacetone phosphate; Docosanoyl-CoA; Glycerol 3-phosphate; Hydrogen Ion; Isodocosanoyl-CoA; LPA(22:0/0:0); NAD; NADH; PA(22:0/i-22:0); Phosphate; TG(22:0/i-22:0/a-21:0); Water

Steps
1. NADH + Dihydroxyacetone phosphate + Hydrogen Ion => NAD + Glycerol 3-phosphate; catalysed by Glycerol-3-phosphate dehydrogenase [NAD(+)], cytoplasmic (GPD1)
2. Docosanoyl-CoA + Glycerol 3-phosphate => Coenzyme A + LPA(22:0/0:0); catalysed by Glycerol-3-phosphate acyltransferase 1, mitochondrial (GPAM)
3. Isodocosanoyl-CoA + LPA(22:0/0:0) => Coenzyme A + PA(22:0/i-22:0); catalysed by 1-acyl-sn-glycerol-3-phosphate acyltransferase alpha (AGPAT1)
4. Water + PA(22:0/i-22:0) => Phosphate + DG(22:0/i-22:0/0:0); catalysed by Phosphatidate phosphatase LPIN1 (LPIN1)
5. Anteisoheneicosanoyl-CoA + DG(22:0/i-22:0/0:0) => Coenzyme A + TG(22:0/i-22:0/a-21:0); catalysed by Diacylglycerol O-acyltransferase 1 (DGAT1)

Linked pathways
Glycolysis via Dihydroxyacetone phosphate

References
PMID 18238778, PMID 21873652, PMID 16214399, PMID 8944226, PMID 24549054, PMID 7772607, PMID 14702039, PMID 17974005